Organism: Homo sapiens
Category: Metabolic

Reactions
1. NADH + Dihydroxyacetone phosphate + Hydrogen Ion => NAD + Glycerol 3-phosphate; catalysed by Glycerol-3-phosphate dehydrogenase [NAD(+)], cytoplasmic (GPD1)
2. Octanoyl-CoA + Glycerol 3-phosphate => Coenzyme A + LPA(8:0/0:0); catalysed by Glycerol-3-phosphate acyltransferase 1, mitochondrial (GPAM)
3. LPA(8:0/0:0) + Stearoyl-CoA => Coenzyme A + PA(8:0/18:0); catalysed by 1-acyl-sn-glycerol-3-phosphate acyltransferase alpha (AGPAT1)
4. Water + PA(8:0/18:0) => DG(8:0/18:0/0:0) + Phosphate; catalysed by Phosphatidate phosphatase LPIN1 (LPIN1)
5. DG(8:0/18:0/0:0) + Tridecanoyl-CoA => Coenzyme A + TG(8:0/18:0/13:0); catalysed by Diacylglycerol O-acyltransferase 1 (DGAT1)

Linked pathways
Glycolysis via Dihydroxyacetone phosphate

Proteins
Glycerol-3-phosphate acyltransferase 1, mitochondrial (GPAM, Q9HCL2); Glycerol-3-phosphate dehydrogenase [NAD(+)], cytoplasmic (GPD1, P21695); 1-acyl-sn-glycerol-3-phosphate acyltransferase alpha (AGPAT1, Q99943); Diacylglycerol O-acyltransferase 1 (DGAT1, O75907); Phosphatidate phosphatase LPIN1 (LPIN1, Q14693)

Metabolites
Coenzyme A; DG(8:0/18:0/0:0); Dihydroxyacetone phosphate; Glycerol 3-phosphate; Hydrogen Ion; LPA(8:0/0:0); NAD; NADH; Octanoyl-CoA; PA(8:0/18:0); Phosphate; Stearoyl-CoA; TG(8:0/18:0/13:0); Tridecanoyl-CoA; Water

Summary
A triglyceride (TG, triacylglycerol, TAG, or triacylglyceride) is an ester derived from glycerol and three fatty acids. Triglycerides are the main constituents of body fat in humans and other animals, as well as vegetable fat. They are also present in the blood to enable the bidirectional transference of adipose fat and blood glucose from the liver, and are a major component of human skin oils. (Wikipedia) De novo biosynthesis of triglycerides is also known as the phosphatidic acid pathway, and it is mainly associated with the liver and adipose tissue. All membrane-localized enzymes are coloured dark green in the image. First, dihydroxyacetone phosphate (or glycerone phosphate) from glycolysis is used by the cytosolic enzyme glycerol-3-phosphate dehydrogenase [NAD(+)] to synthesize sn-glycerol 3-phosphate. Second, the mitochondrial outer membrane enzyme glycerol-3-phosphate acyltransferase esterifies an acyl-group to the sn-1 position of sn-glycerol 3-phosphate to form 1-acyl-sn-glycerol 3-phosphate (lysophosphatidic acid or LPA). The next three steps are localized to the endoplasmic reticulum membrane. The enzyme 1-acyl-sn-glycerol-3-phosphate acyltransferase converts LPA into phosphatidic acid (1,2-diacyl-sn-glycerol 3-phosphate) by esterifying an acyl-group to the sn-2 position of the glycerol backbone. Next, magnesium-dependent phosphatidate phosphatase catalyzes the conversion of phosphatidic acid into diacylglycerol. Last, the enzyme diacylglycerol O-acyltransferase synthesizes triacylglycerol from diacylglycerol and a fatty acyl-CoA.

References
PMID 18238778, PMID 21873652, PMID 16214399, PMID 8944226, PMID 24549054, PMID 7772607, PMID 14702039, PMID 17974005

Pathway: De Novo Triacylglycerol Biosynthesis TG(8:0/18:0/13:0) (SMP0026838, PW027713)